SRR22360822_bin.23 (ParkinsonLab/Chicken_microbiome): Reactions with no subsystem (part 2 of 2)
Organism: an organism or community that the file does not name
373 reactions and 28 genes.

reaction | equation | compartment | EC | gene rule | PMID
ATP phosphohydrolase (polar-amino-acid-importing) | H2O [cytosol] + ATP [cytosol] + L-Serine [extracellular space] → Phosphate [cytosol] + H+ [cytosol] + ADP [cytosol] + L-Serine [cytosol] | several | 3.6.3.21 | k141_70275_3707_5233 or k141_92660_2112_2807 | -
L-serine hydro-lyase (adding hydrogen sulfide, L-cysteine-forming) | H+ + L-Serine + H2S ⇌ H2O + L-Cysteine | cytosol | 4.2.1.22, 4.2.1.21 | - | -
L-cysteine reversible transport via proton symport | H+ [extracellular space] + L-Cysteine [extracellular space] ⇌ H+ [cytosol] + L-Cysteine [cytosol] | several | - | - | -
L-serine via sodium symport (periplasm) | Na+ [extracellular space] + L-Serine [extracellular space] ⇌ L-Serine [cytosol] + Na+ [cytosol] | several | - | - | -
rxn11140 | H2O [cytosol] + ATP [cytosol] + Maltodextrin [extracellular space] → Phosphate [cytosol] + H+ [cytosol] + ADP [cytosol] + Maltodextrin [cytosol] | several | - | k141_54679_7072_7893 or k141_57804_3_848 | -
transport of benzoate [periplasm-cytosol](secondary symport) irreversible | H+ [extracellular space] + Benzoate [extracellular space] ⇌ H+ [cytosol] + Benzoate [cytosol] | several | - | k141_92660_2112_2807 | -
NADH-Ubiquinone Oxidoreductase (Na+ translocating) | H+ [cytosol] + NADH [cytosol] + 2 Na+ [cytosol] + Ubiquinone-8 [cytosol] → NAD [cytosol] + 2 Na+ [extracellular space] + Ubiquinol-8 [cytosol] | several | - | k141_105952_1117_2439 or k141_133529_11556_10318 or k141_160248_13816_15105 or k141_36704_4154_2724 | -
D-mannose transport via ABC system | H2O [cytosol] + ATP [cytosol] + D-Mannose [extracellular space] → Phosphate [cytosol] + H+ [cytosol] + ADP [cytosol] + D-Mannose [cytosol] | several | - | k141_57804_3_848 | -
D-mannitol transport via ABC system | H2O [cytosol] + ATP [cytosol] + D-Mannitol [extracellular space] → Phosphate [cytosol] + H+ [cytosol] + ADP [cytosol] + D-Mannitol [cytosol] | several | - | k141_54679_7072_7893 | -
Deoxycholate transporter | H+ [cytosol] + Deoxycholate [cytosol] ⇌ H+ [extracellular space] + Deoxycholate [extracellular space] | several | - | k141_105952_1117_2439 | -
H2Ot5 | H2O [extracellular space] ⇌ H2O [cytosol] | several | - | - | -
Ammonia transport via diffusion | NH3 [extracellular space] ⇌ NH3 [cytosol] | several | - | - | -
CO2 transporter via diffusion | CO2 [extracellular space] ⇌ CO2 [cytosol] | several | - | - | -
O2 transport via diffusion | O2 [extracellular space] ⇌ O2 [cytosol] | several | - | - | -
5-Methylthio-D-ribose transport in/out via proton symport | H+ [extracellular space] + 5-Methylthio-D-ribose [extracellular space] ⇌ H+ [cytosol] + 5-Methylthio-D-ribose [cytosol] | several | - | - | -
acetate reversible transport via proton symport | H+ [extracellular space] + Acetate [extracellular space] ⇌ H+ [cytosol] + Acetate [cytosol] | several | 2.A.1.13.- | - | -
UDP-3-O-[(3R)-3-hydroxymyristoyl]-N-acetylglucosamine amidohydrolase | H2O + UDP-3-O-(beta-hydroxymyristoyl)-N-acetylglucosamine ⇌ Acetate + UDP-3-O-(beta-hydroxymyristoyl)-D-glucosamine | cytosol | 3.5.1.108 | - | -
(3R)-3-hydroxymyristoyl-[acyl-carrier protein]:UDP-3-O-[(3R)-3-hydroxymyristoyl]-alpha-D-glucosamine N-acetyltransferase | UDP-3-O-(beta-hydroxymyristoyl)-D-glucosamine + HMA → H+ + ACP + UDP-2,3-bis(3-hydroxytetradecanoyl)glucosamine | cytosol | 2.3.1.191 | - | -
UDP-2,3-bis[(3R)-3-hydroxymyristoyl]-alpha-D-glucosamine 2,3-bis[(3R)-3-hydroxymyristoyl]-beta-D-glucosaminyl 1-phosphate phosphohydrolase | H2O + UDP-2,3-bis(3-hydroxytetradecanoyl)glucosamine → 2 H+ + UMP + Lipid X | cytosol | 3.6.1.54 | - | -
UDP-2,3-bis(3-hydroxytetradecanoyl)glucosamine:2,3-bis-(3-hydroxytetradecanoyl)-alpha-D-glucosaminyl-1-phosphate 2,3-bis(3-hydroxytetradecanoyl)-glucosaminyltransferase | UDP-2,3-bis(3-hydroxytetradecanoyl)glucosamine + Lipid X ⇌ UDP + Lipid A disaccharide | cytosol | 2.4.1.182 | - | -
ATP:2,3,2',3'-tetrakis(3-hydroxytetradecanoyl)-D-glucosaminyl-beta-D-1,6-glucosaminyl-alpha-phosphate 4-O'-phosphotransferase | ATP + Lipid A disaccharide → H+ + ADP + Lipid IV(A) | cytosol | 2.7.1.130 | - | -
CMP-3-deoxy-D-manno-oct-2-ulosonate:lipid IVA 3-deoxy-D-manno-oct-2-ulosonate transferase | CMP-KDO + Lipid IV(A) → H+ + CMP + KDO-lipid IV(A) | cytosol | 2.4.99.12 | - | -
CMP-3-deoxy-D-manno-oct-2-ulosonate:(KDO)-lipid IVA 3-deoxy-D-manno-oct-2-ulosonate transferase | CMP-KDO + KDO-lipid IV(A) → H+ + CMP + kdo2-lipid iva | cytosol | 2.4.99.13 | - | -
Endotoxin Synthesis (lauroyl transferase) | Dodecanoyl-ACP + kdo2-lipid iva → ACP + Lauroyl-KDO2-lipid IV(A) | cytosol | 2.3.1.-, 2.3.1.241 | - | -
Endotoxin Synthesis (myristoyl transferase) | Myristoyl-ACP + Lauroyl-KDO2-lipid IV(A) → ACP + kdo2-lipid a | cytosol | 2.3.1.- | - | -
heptosyltransferase I (LPS core synthesis) | ADP-L-glycero-D-manno-heptose + kdo2-lipid a → ADP + heptosyl-kdo2-lipidA | cytosol | 2.4.-.- | - | -
heptosyltransferase II (LPS core synthesis) | ADP-L-glycero-D-manno-heptose + heptosyl-kdo2-lipidA ⇌ ADP + heptosyl-heptosyl-kdo2-lipidA | cytosol | 2.-.-.- | - | -
LPS heptose kinase I (LPS core synthesis) | ATP + heptosyl-heptosyl-kdo2-lipidA → H+ + ADP + phospho-heptosyl-heptosyl-kdo2-lipidA | cytosol | - | - | -
heptosyltransferase III (LPS core synthesis) | ADP-L-glycero-D-manno-heptose + phospho-heptosyl-heptosyl-kdo2-lipidA ⇌ ADP + heptosyl-phospho-heptosyl-heptosyl-kdo2-lipidA | cytosol | - | - | -
LPS heptose kinase II (LPS core synthesis) | ATP + heptosyl-phospho-heptosyl-heptosyl-kdo2-lipidA → H+ + ADP + phospho-heptosyl-phospho-heptosyl-heptosyl-kdo2-lipidA | cytosol | - | - | -
3-deoxy-D-manno-octulosonic acid transferase III (LPS core biosynthesis) | CMP-KDO + phospho-heptosyl-phospho-heptosyl-heptosyl-kdo2-lipidA → H+ + CMP + kdo-phospho-heptosyl-phospho-heptosyl-heptosyl-kdo2-lipidA | cytosol | - | - | -
rhamnosyltransferase I (LPS core biosynthesis) | 4 H+ + dTDP-rhamnose + kdo-phospho-heptosyl-phospho-heptosyl-heptosyl-kdo2-lipidA → dTDP + inner core oligosaccharide lipid A | cytosol | - | - | -
glucosyltransferase I (LPS core synthesis) | UDP-glucose + inner core oligosaccharide lipid A → 4 H+ + UDP + glucosyl-inner core oligosaccharide lipid A | cytosol | - | - | -
galactosyltransferase I (LPS core synthesis) | UDP-glucose + glucosyl-inner core oligosaccharide lipid A ⇌ UDP + galactosyl-glucosyl-inner core oligosaccharide lipid A | cytosol | - | - | -
glucosyltransferase II (LPS core synthesis) | UDP-glucose + galactosyl-glucosyl-inner core oligosaccharide lipid A ⇌ UDP + glucosyl-galactosyl-glucosyl-inner core oligosaccharide lipid A | cytosol | - | - | -
glucosyltransferase III (LPS core synthesis) | UDP-glucose + glucosyl-galactosyl-glucosyl-inner core oligosaccharide lipid A ⇌ UDP + glucosyl-glucosyl-galactosyl-glucosyl-inner core oligosaccharide lipid A | cytosol | - | - | -
heptosyltransferase IV (LPS core synthesis) | ADP-L-glycero-D-manno-heptose + glucosyl-glucosyl-galactosyl-glucosyl-inner core oligosaccharide lipid A ⇌ ADP + core oligosaccharide lipid A | cytosol | - | - | -
propionate transp or t in via proton symp or t | H+ [extracellular space] + Propionate [extracellular space] ⇌ H+ [cytosol] + Propionate [cytosol] | several | 2.A.20.-.- | - | -
Urea transport via facilitate diffusion | Urea [extracellular space] ⇌ Urea [cytosol] | several | - | - | -
(R)-Propane-1,2-diol transport via diffusion (extracellular to periplasm) | (R)-1,2-Propanediol [cytosol] ⇌ (R)-1,2-Propanediol [extracellular space] | several | - | - | -
(S)-Propane-1,2-diol transport via diffusion (extracellular to periplasm) | 1,2-Propanediol [cytosol] ⇌ 1,2-Propanediol [extracellular space] | several | - | - | -
Cyanide transport via diffusion (extracellular to periplasm) | HCN [cytosol] ⇌ HCN [extracellular space] | several | - | - | -
Dimethyl sulfoxide transport via diffusion (extracellular to periplasm) | DMSO [cytosol] ⇌ DMSO [extracellular space] | several | - | - | -
Dimethyl sulfide transport via diffusion (extracellular to periplasm) | Methyl sulfide [cytosol] ⇌ Methyl sulfide [extracellular space] | several | - | - | -
ethanol transport via diffusion (extracellular to periplasm) | Ethanol [cytosol] ⇌ Ethanol [extracellular space] | several | - | - | -
Glyceraldehyde transport via diffusion (extracellular to periplasm) | D-Glyceraldehyde [cytosol] ⇌ D-Glyceraldehyde [extracellular space] | several | - | - | -
hydrogen peroxide transport via diffusion (external) | H2O2 [cytosol] ⇌ H2O2 [extracellular space] | several | - | - | -
h2s transport (periplasm) | H+ [cytosol] + H2S [cytosol] ⇌ H+ [extracellular space] + H2S [extracellular space] | several | - | - | -
Indole transport via diffusion (extracellular to periplasm) | indol [cytosol] ⇌ indol [extracellular space] | several | - | - | -
molybdate transport via diffusion (extracellular to periplasm) | Molybdate [cytosol] ⇌ Molybdate [extracellular space] | several | - | - | -
nitrious oxide transport via diffusion (extracellular to periplasm) | Nitrous oxide [cytosol] ⇌ Nitrous oxide [extracellular space] | several | - | - | -
nitric oxide transport via diffusion (extracellular to periplasm) | NO [cytosol] ⇌ NO [extracellular space] | several | - | - | -
propanal transport via diffusion (extracellular to periplasm) | Propanal [cytosol] ⇌ Propanal [extracellular space] | several | - | - | -
Trimethylamine N-oxide transport via diffusion (extracellular to periplasm) | (CH3)3NO [cytosol] ⇌ (CH3)3NO [extracellular space] | several | - | - | -
Methanethiol Transport | MTTL [extracellular space] ⇌ MTTL [cytosol] | several | - | - | -
Methane Transport | Methane [extracellular space] ⇌ Methane [cytosol] | several | - | - | -
CO transporter via diffusion | H+ [extracellular space] + CO [cytosol] ⇌ H+ [cytosol] + CO [extracellular space] | several | - | - | -
Methanol diffusion | Methanol [extracellular space] ⇌ Methanol [cytosol] | several | - | - | -
Nitrogen exchange, diffusion | N2 [extracellular space] ⇌ N2 [cytosol] | several | - | - | -
Ex16 | hn [extracellular space] ⇌ hn [cytosol] | several | - | - | -
TrnRxn_cpd03662 | n-Butanol [cytosol] ⇌ n-Butanol [extracellular space] | several | - | - | -
Acetone diffusion | Acetone [cytosol] ⇌ Acetone [extracellular space] | several | - | - | -
rxn90023_c0 | 1,3-Propanediol [cytosol] ⇌ 1,3-Propanediol [extracellular space] | several | - | - | -
ATP:oxaloacetate carboxy-lyase (transphosphorylating;phosphoenolpyruvate-forming) | ATP + Oxaloacetate ⇌ ADP + Phosphoenolpyruvate + CO2 | cytosol | 4.1.1.49 | - | -
trehalose transport via PEP:Pyr PTS | Phosphoenolpyruvate [cytosol] + TRHL [extracellular space] → Pyruvate [cytosol] + Trehalose 6-phosphate [cytosol] | several | - | k141_71616_10981_9122 | -
cellobiose transport via PEP:Pyr PTS | Phosphoenolpyruvate [cytosol] + CELB [extracellular space] → Pyruvate [cytosol] + cellobiose 6-phoshate [cytosol] | several | - | k141_71616_10981_9122 | -
6-phospho-beta-D-glucosyl-(1->4)-D-glucose 6-phosphoglucohydrolase | H2O + cellobiose 6-phoshate → D-Glucose + D-glucose-6-phosphate | cytosol | 3.2.1.86 | - | -
myo-Inositol Synthesis | H2O + D-glucose-6-phosphate → Phosphate + L-Inositol | cytosol | 3.1.3.25 | - | -
D-fructose transport via PEP:Pyr PTS | Phosphoenolpyruvate [cytosol] + D-Fructose [extracellular space] → Pyruvate [cytosol] + D-fructose-1-phosphate [cytosol] | several | - | k141_71616_10981_9122 | -
D-glucosamine transport via PEP:Pyr PTS | Phosphoenolpyruvate [cytosol] + GLUM [extracellular space] → Pyruvate [cytosol] + D-Glucosamine phosphate [cytosol] | several | - | - | -
D-glucosamine-6-phosphate aminohydrolase (ketol isomerizing) | H2O + D-Glucosamine phosphate → NH3 + D-fructose-6-phosphate | cytosol | 3.5.99.6, 5.3.1.10 | - | -
sedoheptulose-7-phosphate:D-glyceraldehyde-3-phosphate glyceronetransferase | Glyceraldehyde3-phosphate + Sedoheptulose7-phosphate ⇌ D-fructose-6-phosphate + D-Erythrose4-phosphate | cytosol | 2.2.1.2 | - | -
D-glucosamine-6-phosphate aminohydrolase (ketol isomerizing) | H2O + D-Glucosamine phosphate → NH3 + 6-O-phosphonato-beta-D-fructofuranose | cytosol | 3.5.99.6, 5.3.1.10 | - | -
D-fructose-6-phosphate D-erythrose-4-phosphate-lyase (adding phosphate, acetyl-phosphate-forming) | Phosphate + 6-O-phosphonato-beta-D-fructofuranose → H2O + D-Erythrose4-phosphate + Acetylphosphate | cytosol | 4.1.2.22 | - | -
D-mannose transport via PEP:Pyr PTS | Phosphoenolpyruvate [cytosol] + D-Mannose [extracellular space] → Pyruvate [cytosol] + D-mannose-6-phosphate [cytosol] | several | - | k141_71616_10981_9122 | -
salicin transport via PEP:Pyr PTS | Phosphoenolpyruvate [cytosol] + Salicin [extracellular space] → Pyruvate [cytosol] + Salicin-6P [cytosol] | several | - | k141_71616_10978_9116 | -
sucrose transport via PEP:Pyr PTS | Phosphoenolpyruvate [cytosol] + Sucrose [extracellular space] → Pyruvate [cytosol] + 6-Phosphosucrose [cytosol] | several | - | k141_71616_10981_9122 | -
Fructose transport via PEP:Pyr PTS (f6p generating) (periplasm) | Phosphoenolpyruvate [cytosol] + D-Fructose [extracellular space] → Pyruvate [cytosol] + D-fructose-6-phosphate [cytosol] | several | - | k141_71616_10981_9122 | -
2-phospho-D-glycerate hydro-lyase (phosphoenolpyruvate-forming) | 2-Phospho-D-glycerate ⇌ H2O + Phosphoenolpyruvate | cytosol | 4.2.1.11 | - | -
N-Acetyl-D-glucosamine transport via PEP:Pyr PTS | Phosphoenolpyruvate [cytosol] + N-Acetyl-D-glucosamine [extracellular space] → Pyruvate [cytosol] + N-Acetyl-D-glucosamine 6-phosphate [cytosol] | several | - | - | -
UTP:N-acetyl-alpha-D-glucosamine-1-phosphate uridylyltransferase | UTP + N-Acetyl-D-glucosamine1-phosphate ⇌ PPi + UDP-N-acetylglucosamine | cytosol | 2.7.7.23 | - | -
(R)-3-Hydroxytetradecanoly-[acyl-carrier-protein]:UDP-N-acetyl-glucosamine 3-O-(3-hydroxytetradecanoyl)transferase | UDP-N-acetylglucosamine + HMA → ACP + UDP-3-O-(beta-hydroxymyristoyl)-N-acetylglucosamine | cytosol | 2.3.1.129 | - | -
GTP 7,8-8,9-dihydrolase | H2O + GTP → 2 H+ + Formate + 7,8-Dihydroneopterin 3'-triphosphate | cytosol | 3.5.4.16 | - | -
UTP:ammonia ligase(ADP-forming) | NH3 + ATP + UTP → Phosphate + 2 H+ + ADP + CTP | cytosol | 6.3.4.2 | - | -
CTP:3-deoxy-D-manno-octulosonate cytidylyltransferase | CTP + KDO → PPi + H+ + CMP-KDO | cytosol | 2.7.7.38 | - | -
ATP:3-phospho-D-glycerate 1-phosphotransferase | ATP + 3-Phosphoglycerate ⇌ ADP + 1,3-Bisphospho-D-glycerate | cytosol | 2.7.2.3 | - | -
D-Glyceraldehyde-3-phosphate:NAD+ oxidoreductase(phosphorylating) | Phosphate + NAD + Glyceraldehyde3-phosphate ⇌ H+ + NADH + 1,3-Bisphospho-D-glycerate | cytosol | 1.2.1.12 | - | -
4-methyl-2-oxopentanoate:NAD+ oxidoreductase (CoA-mehtylpropanoylating) | NAD + CoA + 4MOP → CO2 + NADH + Isovaleryl-CoA | cytosol | 1.2.1.25 | - | -
Xylitol:NAD+ 2-oxidoreductase (D-xylulose-forming) | NAD + Xylitol ⇌ H+ + NADH + D-Lyxulose | cytosol | 1.1.1.9 | - | -
D-arabinitol:NAD 4-oxidoreductase | NAD + D-Lyxitol ⇌ H+ + NADH + D-Lyxulose | cytosol | 1.1.1.11 | - | -
N-D-ribosylpurine ribohydrolase | H2O + Nebularine ⇌ D-Ribose + Purine | cytosol | 3.2.2.1 | - | -
D-ribose transport out via ABC system | H2O [cytosol] + ATP [cytosol] + D-Ribose [cytosol] → Phosphate [cytosol] + H+ [cytosol] + ADP [cytosol] + D-Ribose [extracellular space] | several | 3.A.1.2.- | k141_115915_1911_3398 or k141_133546_5962_7458 | -
monosaccharide-transporting ATPase | H2O [cytosol] + ATP [cytosol] + D-Ribose [extracellular space] → Phosphate [cytosol] + H+ [cytosol] + ADP [cytosol] + D-Ribose [cytosol] | several | 3.6.3.17 | k141_115915_1911_3398 or k141_133546_5962_7458 | -
ATP:shikimate 3-phosphotransferase | ATP + Shikimate → H+ + ADP + 3-phosphoshikimate | cytosol | 2.7.1.71 | - | -
Shikimate:NADP+ 3-oxidoreductase | NADP + Shikimate ⇌ H+ + NADPH + 3-Dehydroshikimate | cytosol | 1.1.1.25 | - | -
dTDP-4-dehydro-6-deoxy-D-glucose 3,5-epimerase | dTDP-4-oxo-6-deoxy-D-glucose ⇌ dTDP-4-oxo-L-rhamnose | cytosol | 5.1.3.13 | - | -
dTDP-6-deoxy-L-mannose:NADP+ 4-oxidoreductase | NADP + dTDP-rhamnose ⇌ H+ + NADPH + dTDP-4-oxo-L-rhamnose | cytosol | 1.1.1.133 | - | -
ATP:nicotinamide-nucleotide adenylyltransferase | ATP + Nicotinate ribonucleotide ⇌ PPi + Deamido-NAD | cytosol | 2.7.7.18 | - | -
ATP:pantetheine-4'-phosphate adenylyltransferase | ATP + Phosphopantetheine ⇌ PPi + Dephospho-CoA | cytosol | 2.7.7.3 | - | -
ATP:dephospho-CoA 3'-phosphotransferase | ATP + Dephospho-CoA → H+ + ADP + CoA | cytosol | 2.7.1.24 | - | -
3-Dehydroquinate hydro-lyase | 5-Dehydroquinate → H2O + 3-Dehydroshikimate | cytosol | 4.2.1.10 | - | -
(S)-3-methyl-2-oxopentanoate:NAD+ 2-oxidoreductase (CoA-methylbutanoylating) | NAD + CoA + 3MOP → CO2 + NADH + 2-Methylbutyryl-CoA | cytosol | 1.2.1.25 | - | -
Uroporphyrinogen-III carboxy-lyase | 4 H+ + UroporphyrinogenIII → 4 CO2 + CoproporphyrinogenIII | cytosol | 4.1.1.37 | - | -
S-Adenosyl-L-methionine:uroporphyrin-III C-methyltransferase | NAD + Precorrin 2 → 2 H+ + NADH + Sirohydrochlorin | cytosol | 1.3.1.76 | - | -
2,3,4,5-Tetrahydrodipicolinate:NAD+ oxidoreductase | H+ + NADH + (2S,4S)-4-Hydroxy-2,3,4,5-tetrahydrodipicolinate → H2O + NAD + tetrahydrodipicolinate | cytosol | 1.17.1.8, 1.3.1.26 | - | -
diaminopimelate dehydrogenase | 2 H+ + NH3 + NADPH + tetrahydrodipicolinate ⇌ NADP + meso-2,6-Diaminopimelate | cytosol | - | - | -
alpha-ribazole 5-phosphate phosphatase | H2O + alpha-Ribazole 5'-phosphate → Phosphate + alpha-Ribazole | cytosol | 3.1.3.73 | - | -
PABB | NH3 + Chorismate ⇌ H2O + ADC | cytosol | - | - | -
4-amino-4-deoxychorismate pyruvate-lyase | ADC → H+ + Pyruvate + ABEE | cytosol | 4.1.3.38 | - | -
Dihydropteroate synthase | ABEE + 2-amino-6-(hydroxymethyl)-7,8-dihydropteridin-4-ol ⇌ H2O + Dihydropteroate | cytosol | - | - | -
D-glycero-beta-D-manno-heptose-7-phosphate aldose-ketose-isomerase | Sedoheptulose7-phosphate ⇌ D-Glycero-D-manno-heptose7-phosphate | cytosol | 5.3.1.28 | - | -
ATP:D-glycero-beta-D-manno-heptose 7-phosphate 1-phosphotransferase | ATP + D-Glycero-D-manno-heptose7-phosphate → H+ + ADP + D-Glycero-D-manno-heptose1-7-bisphosphate | cytosol | 2.7.1.167 | - | -
D-glycero-beta-D-manno-heptose 1,7-bisphosphate 7-phosphohydrolase | H2O + D-Glycero-D-manno-heptose1-7-bisphosphate → Phosphate + D-Glycero-D-manno-heptose1-phosphate | cytosol | 3.1.3.82 | - | -
ATP:D-glycero-beta-D-manno-heptose 1-phosphate adenylyltransferase | ATP + D-Glycero-D-manno-heptose1-phosphate ⇌ PPi + ADP-D-glycero-D-manno-heptose | cytosol | 2.7.7.70 | - | -
ADP-D-glycero-D-manno-heptose 6-epimerase | ADP-D-glycero-D-manno-heptose ⇌ ADP-L-glycero-D-manno-heptose | cytosol | 5.1.3.20 | - | -
D-arabinitol:NADP+ oxidoreductase | NADP + D-Lyxitol ⇌ H+ + NADPH + D-Ribulose | cytosol | 1.1.1.287 | - | -
phosphate Na+ symporter | Phosphate [extracellular space] + 2 Na+ [extracellular space] ⇌ Phosphate [cytosol] + 2 Na+ [cytosol] | several | - | - | -
Riboflavin permease | Riboflavin [extracellular space] ⇌ Riboflavin [cytosol] | several | - | - | -
ATP:riboflavin 5'-phosphotransferase | ATP + Riboflavin → H+ + ADP + FMN | cytosol | 2.7.1.26 | - | -
ATP:FMN adenylyltransferase | ATP + FMN ⇌ PPi + FAD | cytosol | 2.7.7.2 | - | -
TYRt6 | H+ [extracellular space] + L-Tyrosine [extracellular space] ⇌ H+ [cytosol] + L-Tyrosine [cytosol] | several | 2.A.3.1.- | - | -
PHEt6 | H+ [extracellular space] + L-Phenylalanine [extracellular space] ⇌ H+ [cytosol] + L-Phenylalanine [cytosol] | several | 2.A.3.1.- | - | -
manganese transport in via proton antiport | 2 H+ [cytosol] + Mn2+ [extracellular space] ⇌ Mn2+ [cytosol] + 2 H+ [extracellular space] | several | 2.A.55.-.- | - | -
Raffinose transport in via proton symport | H+ [extracellular space] + Melitose [extracellular space] ⇌ H+ [cytosol] + Melitose [cytosol] | several | - | - | -
L-tryptophan transport in via proton symport | H+ [extracellular space] + L-Tryptophan [extracellular space] ⇌ H+ [cytosol] + L-Tryptophan [cytosol] | several | 2.A.3.1.- | - | -
4-amino-2-methyl-5-phosphomethylpyrimidine synthetase | H2O + NAD + AIR → 4 H+ + NADH + 2 Formate + 4-Amino-5-phosphomethyl-2-methylpyrimidine | cytosol | - | - | -
ATP:4-amino-2-methyl-5-phosphomethylpyrimidine phosphotransferase | H+ + ATP + 4-Amino-5-phosphomethyl-2-methylpyrimidine ⇌ ADP + 4-Amino-2-methyl-5-diphosphomethylpyrimidine | cytosol | 2.7.4.7 | - | -
Pantothenate sodium symporter (periplasm) | Na+ [extracellular space] + PAN [extracellular space] ⇌ Na+ [cytosol] + PAN [cytosol] | several | - | - | -
Thiamine transporter | H+ [extracellular space] + Thiamin [extracellular space] ⇌ H+ [cytosol] + Thiamin [cytosol] | several | - | - | -
ATP:thiamine diphosphotransferase | ATP + Thiamin → H+ + AMP + TPP | cytosol | 2.7.6.2 | - | -
sucrose transport in via proton symport | H+ [extracellular space] + Sucrose [extracellular space] ⇌ H+ [cytosol] + Sucrose [cytosol] | several | - | - | -
Glycoaldehydye reversible transport | Glycolaldehyde [extracellular space] ⇌ Glycolaldehyde [cytosol] | several | - | - | -
Dihydroneopterin aldolase | Dihydroneopterin ⇌ Glycolaldehyde + 2-amino-6-(hydroxymethyl)-7,8-dihydropteridin-4-ol | cytosol | - | - | -
phosphoribosylaminoimidazole carboxylase (ATP-dependent) | H2O + ATP + CO2 + AIR → Phosphate + 2 H+ + ADP + 5'-Phosphoribosyl-4-carboxy-5-aminoimidazole | cytosol | - | - | -
NAD kinase (GTP) | NAD + GTP → H+ + NADP + GDP | cytosol | 2.7.1.23 | - | -
sulfate transport via sodium symport | 2 Na+ [extracellular space] + Sulfate [extracellular space] ⇌ 2 Na+ [cytosol] + Sulfate [cytosol] | several | - | - | -
carboxyspermidine:NADP+ oxidoreductase | H+ + NADPH + Putrescine + L-Aspartate4-semialdehyde ⇌ H2O + NADP + (2S)-2-amino-5-[(3-aminopropyl)amino]pentanoate | cytosol | 1.5.1.-, 1.5.1.43 | - | -
carboxyspermidine carboxy-lyase (spermidine-forming) | H+ + (2S)-2-amino-5-[(3-aminopropyl)amino]pentanoate → CO2 + Spermidine | cytosol | 4.1.1.-, 4.1.1.96 | - | -
(E)-4-hydroxy-3-methylbut-2-en-1-yl diphosphate reductase | H+ + NADPH + 1-Hydroxy-2-methyl-2-butenyl 4-diphosphate → H2O + NADP + Isopentenyldiphosphate | cytosol | 1.17.7.4, 1.17.1.2 | - | -
Farnesyl diphosphate:Isopentenyl diphosphate farnesyl cistransferase | Isopentenyldiphosphate + Farnesyldiphosphate → PPi + H+ + trans,trans,cis-Geranylgeranyl diphosphate | cytosol | 2.5.1.- | - | -
L-aspartate semialdehyde sulfurtransferase | 3 H+ + H2S + L-Aspartate4-semialdehyde + 2 Reducedferredoxin → H2O + Homocysteine + 2 Oxidizedferredoxin | cytosol | 2.8.1.16 | - | -
alpha or beta glcosidase (acting on maltotridecaose) | 6 H2O + Maltotridecaose-e0 → D-Glucose + 6 Maltose | extracellular space | 3.2.1.1 | - | -
D-Glucose-ABC transport | H2O [cytosol] + ATP [cytosol] + D-Glucose [extracellular space] → Phosphate [cytosol] + H+ [cytosol] + D-Glucose [cytosol] + ADP [cytosol] | several | 7.5.2.- | k141_115915_1917_3407 or k141_57804_3_848 | -
maltose transport in via proton symport | Maltose [extracellular space] + H+ [extracellular space] ⇌ H+ [cytosol] + Maltose [cytosol] | several | - | k141_54679_7072_7893 or k141_57804_3_848 | -
alpha or beta glcosidase (acting on maltooctaose) | 3 H2O + Maltooctaose-e0 → 4 Maltose | extracellular space | 3.2.1.1 | - | -
alpha or beta glcosidase (acting on maltohexose) | 2 H2O + Maltohexaose-e0 → 3 Maltose | extracellular space | 3.2.1.1 | - | -
alpha or beta glcosidase (acting on maltoundecaose) | 5 H2O + Maltoundecaose-e0 → D-Glucose + 5 Maltose | extracellular space | 3.2.1.1 | - | -
D-Glucitol:NAD+ 2-oxidoreductase | NAD + Sorbitol ⇌ H+ + NADH + D-Fructose | cytosol | 1.1.1.14 | - | -
ATP:D-fructose 6-phosphotransferase | ATP + D-Fructose → H+ + ADP + 6-O-phosphonato-beta-D-fructofuranose | cytosol | 2.7.1.4 | - | -
Xanthine ion-coupled transport | H+ [extracellular space] + XAN [extracellular space] ⇌ H+ [cytosol] + XAN [cytosol] | several | 2.A.40.-.- | - | -
Adonitol transport in via proton symport | H+ [extracellular space] + Ribitol [extracellular space] ⇌ H+ [cytosol] + Ribitol [cytosol] | several | - | - | -
Ribitol:NAD+ 2-oxidoreductase | NAD + Ribitol ⇌ H+ + NADH + alpha-D-Ribulose | cytosol | 1.1.1.56 | - | -
Cytidine-5'-monophosphate phosphohydrolase | H2O + CMP → Phosphate + Cytidine | cytosol | 3.1.3.5 | - | -
L-arogenate hydro-lyase (decarboxylating; L-phenylalanine-forming) | H+ + Pretyrosine → H2O + CO2 + L-Phenylalanine | cytosol | 4.2.1.51 | - | -
Chorismate pyruvatemutase | Chorismate → Prephenate | cytosol | 5.4.99.5 | - | -
Prephenate:NAD+ oxidoreductase(decarboxylating) | NAD + Prephenate → CO2 + NADH + p-hydroxyphenylpyruvate | cytosol | 1.3.1.12 | - | -
CoA transporter | CoA [extracellular space] ⇌ CoA [cytosol] | several | - | - | -
putrescine:2-oxoglutarate aminotransferase | 2-Oxoglutarate + Putrescine → L-Glutamate + 4-Aminobutanal | cytosol | 2.6.1.82 | - | -
ATP:uridine 5'-phosphotransferase | ATP + Uridine → H+ + ADP + UMP | cytosol | 2.7.1.48 | - | -
GTP:uridine 5'-phosphotransferase | GTP + Uridine → H+ + UMP + GDP | cytosol | 2.7.1.48 | - | -
2'-Deoxyuridine 5'-monophosphate phosphohydrolase | H2O + dUMP → Phosphate + Deoxyuridine | cytosol | 3.1.3.5 | - | -
TRANS-RXNAVI-26716.ce | GTP [cytosol] + H+ [extracellular space] → H+ [cytosol] + GTP [extracellular space] | several | - | - | -
zinc transport via ABC system | H2O [cytosol] + ATP [cytosol] + Zn2+ [extracellular space] → Phosphate [cytosol] + H+ [cytosol] + ADP [cytosol] + Zn2+ [cytosol] | several | 3.A.1.15.-, 7.2.2.s | k141_36704_539_2290 or k141_62211_994_3177 | -
Zn2+-exporting ATPase | H2O [cytosol] + ATP [cytosol] + Zn2+ [cytosol] → Phosphate [cytosol] + H+ [cytosol] + ADP [cytosol] + Zn2+ [extracellular space] | several | 3.6.3.5, 7.2.2.j | k141_36704_539_2290 or k141_62211_994_3177 | -
zinc (Zn+2) transport out via proton antiport (periplasm) | Zn2+ [cytosol] + 2 H+ [extracellular space] ⇌ 2 H+ [cytosol] + Zn2+ [extracellular space] | several | - | - | -
ATP phosphohydrolase (polar-amino-acid-importing) | H2O [cytosol] + ATP [cytosol] + L-Glutamine [extracellular space] → Phosphate [cytosol] + H+ [cytosol] + ADP [cytosol] + L-Glutamine [cytosol] | several | 3.6.3.21, 7.4.2.1 | k141_70275_3707_5233 or k141_80947_6289_7794 | -
Na+ Glutamine symporter | L-Glutamine [extracellular space] + Na+ [extracellular space] ⇌ L-Glutamine [cytosol] + Na+ [cytosol] | several | - | k141_160248_13804_15153 | -
L-glutamine reversible transport via proton symport | L-Glutamine [extracellular space] + H+ [extracellular space] ⇌ H+ [cytosol] + L-Glutamine [cytosol] | several | - | k141_160248_13804_15153 | -
L-glutamine transport in via proton antiport (vacuolar) | L-Glutamine [cytosol] + H+ [extracellular space] → H+ [cytosol] + L-Glutamine [extracellular space] | several | - | k141_160248_13804_15153 | -
glutamine nuclear transport via proton symport | H+ [cytosol] + L-Glutamine [cytosol] ⇌ L-Glutamine [extracellular space] + H+ [extracellular space] | several | - | - | -
Pyridoxal 5-phosphate synthase | L-Glutamine + Glyceraldehyde3-phosphate + D-Ribulose5-phosphate → 3 H2O + Phosphate + H+ + L-Glutamate + Pyridoxal phosphate | cytosol | 4.3.3.6 | - | -
Cobalt-ABC transport | H2O [cytosol] + ATP [cytosol] + Co2+ [extracellular space] → Phosphate [cytosol] + H+ [cytosol] + ADP [cytosol] + Co2+ [cytosol] | several | - | k141_36704_539_2290 or k141_62211_994_3177 | -
Cobalt (Co+2) ABC transporter (periplasm) | H2O [cytosol] + ATP [cytosol] + Co2+ [cytosol] → Phosphate [cytosol] + H+ [cytosol] + ADP [cytosol] + Co2+ [extracellular space] | several | - | k141_36704_539_2290 or k141_62211_994_3177 | -
cobalt (Co+2) transport out via proton antiport (periplasm) | Co2+ [cytosol] + 2 H+ [extracellular space] ⇌ 2 H+ [cytosol] + Co2+ [extracellular space] | several | - | - | -
nickel transport via ABC system | H2O [cytosol] + ATP [cytosol] + Ni2+ [extracellular space] → Phosphate [cytosol] + H+ [cytosol] + ADP [cytosol] + Ni2+ [cytosol] | several | 3.6.3.24, 7.2.2.i | k141_36704_539_2290 or k141_62211_994_3177 | -
Nickle (Ni+2) ABC transporter (periplasm) | H2O [cytosol] + ATP [cytosol] + Ni2+ [cytosol] → Phosphate [cytosol] + H+ [cytosol] + ADP [cytosol] + Ni2+ [extracellular space] | several | - | k141_36704_539_2290 or k141_62211_994_3177 | -
nickle (Ni+2) transport out via proton antiport (periplasm) | Ni2+ [cytosol] + 2 H+ [extracellular space] ⇌ 2 H+ [cytosol] + Ni2+ [extracellular space] | several | - | k141_105952_1117_2439 | -
nonpolar-amino-acid-transporting ATPase | H2O [cytosol] + ATP [cytosol] + L-Isoleucine [extracellular space] → Phosphate [cytosol] + H+ [cytosol] + ADP [cytosol] + L-Isoleucine [cytosol] | several | 3.6.3.22 | k141_92660_2112_2807 or k141_92660_1341_2093 | -
L-isoleucine transport in via sodium symport | L-Isoleucine [extracellular space] + Na+ [extracellular space] ⇌ L-Isoleucine [cytosol] + Na+ [cytosol] | several | - | k141_133529_11556_10318 | -
Branched chain amino acid:H+ symporter (Isoleucine) | L-Isoleucine [extracellular space] + H+ [extracellular space] ⇌ H+ [cytosol] + L-Isoleucine [cytosol] | several | - | k141_133529_11556_10318 | -
L-isoleucine transport in via proton antiport (vacuolar) | L-Isoleucine [cytosol] + H+ [extracellular space] → H+ [cytosol] + L-Isoleucine [extracellular space] | several | - | k141_133529_11556_10318 | -
L-asparagine transport in via proton symport | H+ [extracellular space] + L-Asparagine [extracellular space] ⇌ H+ [cytosol] + L-Asparagine [cytosol] | several | - | k141_160248_13804_15153 | -
L-asparagine transport in via proton antiport (vacuolar) | L-Asparagine [cytosol] + H+ [extracellular space] → H+ [cytosol] + L-Asparagine [extracellular space] | several | - | k141_160248_13804_15153 | -
L-asparagine transport via ABC system (periplasm) | H2O [cytosol] + ATP [cytosol] + L-Asparagine [extracellular space] → Phosphate [cytosol] + H+ [cytosol] + ADP [cytosol] + L-Asparagine [cytosol] | several | 3.6.3.21 | k141_70275_3707_5233 or k141_80947_6289_7794 | -
calcium efflux  via ABC system | H2O [cytosol] + ATP [cytosol] + Ca2+ [cytosol] → Phosphate [cytosol] + H+ [cytosol] + ADP [cytosol] + Ca2+ [extracellular space] | several | 3.6.3.-, 3.6.3.8, 7.2.2.h | k141_139738_2842_329 or k141_36704_539_2290 | -
calcium transport via ABC system | H2O [cytosol] + ATP [cytosol] + Ca2+ [extracellular space] → Phosphate [cytosol] + H+ [cytosol] + ADP [cytosol] + Ca2+ [cytosol] | several | 3.6.3.- | k141_139738_2842_329 or k141_36704_539_2290 | -
Cadmium-translocating P-type ATPase | H2O [cytosol] + ATP [cytosol] + Cd2+ [cytosol] → Phosphate [cytosol] + H+ [cytosol] + ADP [cytosol] + Cd2+ [extracellular space] | several | 3.6.3.3, 3.6.3.46, 3.A.3.-.- | k141_139738_2833_314 or k141_36704_539_2290 or k141_62211_994_3177 | -
cadmium transport in via ABC system | H2O [cytosol] + ATP [cytosol] + Cd2+ [extracellular space] → Phosphate [cytosol] + H+ [cytosol] + ADP [cytosol] + Cd2+ [cytosol] | several | - | k141_139738_2833_314 or k141_36704_539_2290 or k141_62211_994_3177 | -
Copper-transporting ATPase | H2O [cytosol] + ATP [cytosol] + Cu2+ [cytosol] → Phosphate [cytosol] + H+ [cytosol] + ADP [cytosol] + Cu2+ [extracellular space] | several | 3.6.3.-, 3.6.3.4, 3.A.3.-.- | k141_36704_539_2290 or k141_62211_985_3117 | -
copper transport out via proton antiport | H+ [extracellular space] + Cu2+ [cytosol] ⇌ H+ [cytosol] + Cu2+ [extracellular space] | several | - | k141_105952_1117_2439 | -
Copper transport via ABC system | H2O [cytosol] + ATP [cytosol] + Cu2+ [extracellular space] → Phosphate [cytosol] + H+ [cytosol] + ADP [cytosol] + Cu2+ [cytosol] | several | - | k141_36704_539_2290 or k141_62211_985_3117 | -
D-Ribulose-5-phosphate 3-epimerase | D-Ribulose5-phosphate ⇌ D-Xylulose5-phosphate | cytosol | 5.1.3.1 | - | -
D-Xylulose 5-phosphate D-glyceraldehyde-3-phosphate-lyase (adding phosphate; acetyl-phosphate-forming) | Phosphate + D-Xylulose5-phosphate → H2O + Glyceraldehyde3-phosphate + Acetylphosphate | cytosol | 4.1.2.22, 4.1.2.9 | - | -
Sedoheptulose-7-phosphate:D-glyceraldehyde-3-phosphate glycolaldehyde transferase | Glyceraldehyde3-phosphate + Sedoheptulose7-phosphate ⇌ D-Xylulose5-phosphate + alpha-D-Ribose 5-phosphate | cytosol | 2.2.1.1 | - | -
D-ribose-5-phosphate aldose-ketose-isomerase | alpha-D-Ribose 5-phosphate ⇌ D-Ribulose5-phosphate | cytosol | 5.3.1.6 | - | -